2-Acyl-sn-glycero-3-phosphoglycerol (N-C14:1) metabolism (SMP0698560)

Organism: Hafnia alvei ATCC 51873
Category: Metabolite Pathway / Metabolic
Propagated by homology from SMP0653534

Description:
The metabolism of 1-Acyl-sn-glycero-3-phosphoethanolamine compounds represents a tightly coordinated sequence of biosynthetic and degradative processes that connect lipid metabolism with central carbon pathways such as glycolysis. The pathway typically begins with the formation of glycerol 3-phosphate, generated through the NADPH-dependent reduction of dihydroxyacetone phosphate (DHAP) by glycerol-3-phosphate dehydrogenase, linking the lipid pathway to glycolytic intermediates. This glycerol 3-phosphate then serves as a foundational scaffold for phospholipid biosynthesis. In the first acylation step, glycerol-3-phosphate acyltransferase transfers an acyl group from a corresponding acyl-CoA (such as lauroyl-, myristoyl-, or palmitoyl-CoA) to the sn-1 position, producing a lysophosphatidic acid (LysoPA) species. A second acyl chain, typically unsaturated, is added at the sn-2 position by 1-acylglycerol-3-phosphate O-acyltransferase, forming a fully acylated phosphatidic acid (PA). This PA is then activated by CDP-diglyceride synthetase using cytidine triphosphate (CTP) to yield CDP-diacylglycerol (CDP-DG), a key intermediate in the biosynthesis of phospholipids. Through the action of phosphatidylserine synthase, L-serine is incorporated to form phosphatidylserine (PS), which is subsequently decarboxylated by phosphatidylserine decarboxylase to produce phosphatidylethanolamine (PE). This PE can then undergo N-acylation of its ethanolamine headgroup, catalyzed by phospholipase A1, which transfers an additional acyl group (often saturated) from an acyl-CoA to form 1-Acyl-sn-glycero-3-phosphoethanolamine (N-acyl-PE). At this point, the N-acyl-PE molecule may function as a membrane-associated signaling or structural lipid. However, it can also be routed back into central metabolism. Glycerophosphoryl diester phosphodiesterase hydrolyzes the compound to yield 1-acyl-sn-glycerol 3-phosphate, ethanolamine, and a proton. The liberated ethanolamine is further catabolized by ethanolamine ammonia-lyase, which converts it into acetaldehyde and ammonia. Acetaldehyde is then oxidized by acetaldehyde dehydrogenase in the presence of NAD⁺ and Coenzyme A to form acetyl-CoA, a core metabolic intermediate that feeds directly into the TCA cycle or glycolysis via the acetyl-CoA.